Pathway: Vitamin B6 metabolism - Luteolibacter sp. Populi
KEGG pathway lup00750
Organism: Luteolibacter sp. Populi (Prokaryotes > Bacteria > Verrucomicrobiota > Luteolibacter)
The steps and any description are KEGG's general ones. This genome's genes are matched to them by orthology.
Only part of this genome's gene assignments is listed here.
Class: Metabolism > Metabolism of cofactors and vitamins

Reactions:
- O-Phospho-4-hydroxy-L-threonine => 2-Amino-3-oxo-4-phosphonooxybutyrate. O-Phospho-4-hydroxy-L-threonine + NAD+ <=> 2-Amino-3-oxo-4-phosphonooxybutyrate + NADH + H+ (R05681, EC 1.1.1.262). Catalysed by 4-hydroxythreonine-4-phosphate dehydrogenase: pdxA (ABWK72_01940).
- 2-Amino-3-oxo-4-phosphonooxybutyrate => 3-Amino-2-oxopropyl phosphate. 2-Amino-3-oxo-4-phosphonooxybutyrate <=> 3-Amino-2-oxopropyl phosphate + CO2 (R07406, EC 1.1.1.262). Catalysed by 4-hydroxythreonine-4-phosphate dehydrogenase: pdxA.
- Pyridoxine phosphate => Pyridoxal phosphate. Pyridoxine phosphate + Oxygen <=> Hydrogen peroxide + Pyridoxal phosphate (R00278, EC 1.4.3.5). Catalysed by pyridoxamine 5'-phosphate oxidase: pdxH (ABWK72_05270).
- O-Phospho-4-hydroxy-L-threonine => 4-Hydroxy-L-threonine. O-Phospho-4-hydroxy-L-threonine + H2O <=> 4-Hydroxy-L-threonine + Orthophosphate (R05086, EC 4.2.3.1). Catalysed by threonine synthase: thrC (ABWK72_18870).
- Pyridoxine <=> Pyridoxal. Pyridoxine + Oxygen <=> Pyridoxal + Hydrogen peroxide (R01711, EC 1.4.3.5). Catalysed by pyridoxamine 5'-phosphate oxidase: pdxH.
- Pyridoxamine phosphate => Pyridoxal phosphate. Pyridoxamine phosphate + H2O + Oxygen <=> Pyridoxal phosphate + Ammonia + Hydrogen peroxide (R00277, EC 1.4.3.5). Catalysed by pyridoxamine 5'-phosphate oxidase: pdxH.
- Pyridoxamine <=> Pyridoxal. Pyridoxamine + H2O + Oxygen <=> Pyridoxal + Ammonia + Hydrogen peroxide (R01710, EC 1.4.3.5). Catalysed by pyridoxamine 5'-phosphate oxidase: pdxH.
